Cecum.out.p_ctg.gfa.seq.fa.len.circular.fa.152 (ParkinsonLab/ChickenGIT_modeling): ethanol degradation I
Organism: an organism or community that the file does not name
19 reactions and 5 genes.

- NAD + Ethanol ⇌ H+ + NADH + Acetaldehyde in the cytosol. Ethanol:NAD+ oxidoreductase (EC 1.1.1.1), encoded by Cecum_out_p_ctg_gfa_seq_fa_len_circular__583896_581326. KEGG R00754; MetaNetX MNXR95725.
- NAD + CoA + Acetaldehyde ⇌ H+ + Acetyl-CoA + NADH in the cytosol. acetaldehyde:NAD+ oxidoreductase (CoA-acetylating) (EC 1.2.1.10), encoded by Cecum_out_p_ctg_gfa_seq_fa_len_circular__583896_581326. KEGG R00228; MetaNetX MNXR95210.
- NAD + Glycerol ⇌ H+ + NADH + D-Glyceraldehyde in the cytosol. Glycerol:NAD+ oxidoreductase (EC 1.1.1.1), encoded by Cecum_out_p_ctg_gfa_seq_fa_len_circular__583896_581326 or Cecum_out_p_ctg_gfa_seq_fa_len_circular__980662_979580. KEGG R01036; MetaNetX MNXR95709.
- NAD + CoA + Butanal ⇌ H+ + NADH + Butyryl-CoA in the cytosol. butanal:NAD+ oxidoreductase (CoA-acylating) (EC 1.2.1.57), encoded by Cecum_out_p_ctg_gfa_seq_fa_len_circular__583890_581332. KEGG R01172; MetaNetX MNXR96320.
- NAD + Retinol ⇌ H+ + NADH + Retinal in the cytosol. Retinol:NAD+ oxidoreductase (EC 1.1.1.1), encoded by Cecum_out_p_ctg_gfa_seq_fa_len_circular__583896_581326. KEGG R02124; MetaNetX MNXR103439.
- H+ + NADH + Propanal ⇌ NAD + Optal in the cytosol. Propane-1,3-diol:NAD+ 1-oxidoreductase (EC 1.1.1.1), encoded by Cecum_out_p_ctg_gfa_seq_fa_len_circular__1288627_1287488 or Cecum_out_p_ctg_gfa_seq_fa_len_circular__355526_356671 or Cecum_out_p_ctg_gfa_seq_fa_len_circular__583896_581326. KEGG R02377; MetaNetX MNXR95727.
- NAD + 2-phenylethanol ⇌ H+ + NADH + alpha-Tolualdehyde in the cytosol. Phenylethylalcohol:NAD+ oxidoreductase (EC 1.1.1.1), encoded by Cecum_out_p_ctg_gfa_seq_fa_len_circular__583896_581326. KEGG R02611; MetaNetX MNXR95722.
- NAD + Tyrosol ⇌ H+ + NADH + 4-Hydroxyphenylacetaldehyde in the cytosol. 4-Hydroxyphenylethanol:NAD+ oxidoreductase (EC 1.1.1.1), encoded by Cecum_out_p_ctg_gfa_seq_fa_len_circular__583896_581326. KEGG R04304; MetaNetX MNXR108795.
- NAD + 5beta-Cholestane-3alpha,7alpha,26-triol ⇌ H+ + NADH + 3alpha,7alpha-Dihydroxy-5beta-cholestan-26-al in the cytosol. rxn03282 (EC 1.1.1.1), encoded by Cecum_out_p_ctg_gfa_seq_fa_len_circular__583896_581326. KEGG R04805; MetaNetX MNXR109129.
- NAD + 3,4-Dihydroxyphenylethyleneglycol ⇌ H+ + NADH + 3,4-Dihydroxymandelaldehyde in the cytosol. 3,4-Dihydroxyphenylethyleneglycol:NAD+ oxidoreductase (EC 1.1.1.1), encoded by Cecum_out_p_ctg_gfa_seq_fa_len_circular__583896_581326. KEGG R04880; MetaNetX MNXR94833.
- NAD + Isoamyl alcohol ⇌ H+ + NADH + 3-Methylbutanal in the cytosol. 3-Methylbutanol:NAD(P) oxidoreductase (EC 1.1.1.1), encoded by Cecum_out_p_ctg_gfa_seq_fa_len_circular__583896_581326. MetaNetX MNXR95720.
- NAD + 1-Naphthalenemethanol ⇌ H+ + NADH + 1-Naphthaldehyde in the cytosol. 1-hydroxymethylnaphthalene:NAD+ oxidoreductase (EC 1.1.1.1), encoded by Cecum_out_p_ctg_gfa_seq_fa_len_circular__583896_581326. KEGG R06917; MetaNetX MNXR110642.
- NAD + (2-Naphthyl)methanol ⇌ H+ + NADH + 2-Naphthaldehyde in the cytosol. (2-naphthyl)methanol:NAD+ oxidoreductase (EC 1.1.1.1), encoded by Cecum_out_p_ctg_gfa_seq_fa_len_circular__583896_581326. KEGG R06927; MetaNetX MNXR110652.
- H+ + NADH + Chloral hydrate → H2O + NAD + Trichloroethanol in the cytosol. Trichloroethanol:NAD+ oxidoreductase (EC 1.1.1.1), encoded by Cecum_out_p_ctg_gfa_seq_fa_len_circular__583896_581326. KEGG R07105; MetaNetX MNXR110813.
- H+ + NADH + Aldophosphamide ⇌ NAD + Alcophosphamide in the cytosol. alcophosphamide:NAD+ oxidoreductase (EC 1.1.1.1), encoded by Cecum_out_p_ctg_gfa_seq_fa_len_circular__583896_581326. KEGG R08281; MetaNetX MNXR111836.
- NAD + 2-Phenyl-1,3-propanediol monocarbamate ⇌ H+ + NADH + 3-Carbamoyl-2-phenylpropionaldehyde in the cytosol. 2-phenyl-1,3-propanediol monocarbamate:NAD+ oxidoreductase (EC 1.1.1.1), encoded by Cecum_out_p_ctg_gfa_seq_fa_len_circular__583896_581326. KEGG R08306; MetaNetX MNXR111858.
- NAD + 4-Hydroxy-5-phenyltetrahydro-1,3-oxazin-2-one ⇌ H+ + NADH + 5-Phenyl-1,3-oxazinane-2,4-dione in the cytosol. 4-hydroxy-5-phenyltetrahydro-1,3-oxazin-2-one:NAD+ oxidoreductase (EC 1.1.1.1), encoded by Cecum_out_p_ctg_gfa_seq_fa_len_circular__583896_581326. KEGG R08310; MetaNetX MNXR111862.
- NAD + trans-3-Chloro-2-propene-1-ol ⇌ H+ + NADH + 3-Chloroallyl aldehyde in the cytosol. trans-3-Chloro-2-propene-1-ol:NAD+ oxidoreductase (EC 1.1.1.1), encoded by Cecum_out_p_ctg_gfa_seq_fa_len_circular__583896_581326. KEGG R05233; MetaNetX MNXR109409.
- NAD + cis-3-Chloro-2-propene-1-ol ⇌ H+ + NADH + cis-3-Chloroallyl aldehyde in the cytosol. cis-3-Chloro-2-propene-1-ol:NAD+ oxidoreductase (EC 1.1.1.1), encoded by Cecum_out_p_ctg_gfa_seq_fa_len_circular__583896_581326. KEGG R05234; MetaNetX MNXR109410.

Genes: Cecum_out_p_ctg_gfa_seq_fa_len_circular__583896_581326, Cecum_out_p_ctg_gfa_seq_fa_len_circular__980662_979580, Cecum_out_p_ctg_gfa_seq_fa_len_circular__583890_581332, Cecum_out_p_ctg_gfa_seq_fa_len_circular__1288627_1287488, Cecum_out_p_ctg_gfa_seq_fa_len_circular__355526_356671